# Biosynthesis of cofactors - Paenibacillus sp. lzh-N1
KEGG pathway plzh01240
Organism: Paenibacillus sp. lzh-N1 (Prokaryotes > Bacteria > Bacilli > Paenibacillus)
Derived from the reference map by orthology, which does not show that the pathway is active here.
Only part of this genome's gene assignments is listed here.
Class: Pathway map

Lipoic acid biosynthesis, plants and bacteria, octanoyl-ACP => dihydrolipoyl-E2/H (module M00881, complete in this genome)
Step 1: Octanoyl-[acp] => [Lipoyl-carrier protein E2]-N6-octanoyl-L-lysine. Reaction R12427.
Step 2: [Lipoyl-carrier protein E2]-N6-octanoyl-L-lysine => Enzyme N6-(dihydrolipoyl)lysine. [Lipoyl-carrier protein E2]-N6-octanoyl-L-lysine + [Fe-S] cluster scaffold protein carrying a [4Fe-4S]2+ cluster + 2 S-Adenosyl-L-methionine + 2 Reduced [2Fe-2S] ferredoxin + 8 H+ <=> Enzyme N6-(dihydrolipoyl)lysine + [Fe-S] cluster scaffold protein + 2 Hydrogen sulfide + 4 Fe2+ + 2 L-Methionine + 2 5'-Deoxyadenosine + 2 Oxidized [2Fe-2S] ferredoxin (R12423, EC 2.8.1.8). Catalysed by lipoyl synthase: lipA (C0638_12795).
Step 3: From the substrate of step 1: Octanoyl-[acp] => [Glycine cleavage system H]-N6-octanoyl-L-lysine. Reaction R12428.
Step 4: [Glycine cleavage system H]-N6-octanoyl-L-lysine => Dihydrolipoylprotein. [Glycine cleavage system H]-N6-octanoyl-L-lysine + [Fe-S] cluster scaffold protein carrying a [4Fe-4S]2+ cluster + 2 S-Adenosyl-L-methionine + 2 Reduced [2Fe-2S] ferredoxin + 8 H+ <=> Dihydrolipoylprotein + [Fe-S] cluster scaffold protein + 2 Hydrogen sulfide + 4 Fe2+ + 2 L-Methionine + 2 5'-Deoxyadenosine + 2 Oxidized [2Fe-2S] ferredoxin (R12424, EC 2.8.1.8). Catalysed by lipoyl synthase: lipA.

Thiamine biosynthesis, prokaryotes, AIR (+ DXP/glycine) => TMP/TPP (module M00895, partly present)
Step 1: Sulfur-carrier protein => Adenylyl-[sulfur-carrier protein]. Sulfur-carrier protein + ATP <=> Adenylyl-[sulfur-carrier protein] + Diphosphate (R07459, EC 2.7.7.73). Catalysed by sulfur carrier protein ThiS adenylyltransferase: C0638_19500.
Step 2: Adenylyl-[sulfur-carrier protein] => Thiocarboxy-[sulfur-carrier protein]. [Enzyme]-S-sulfanylcysteine + Adenylyl-[sulfur-carrier protein] + Reduced acceptor <=> AMP + Thiocarboxy-[sulfur-carrier protein] + [Enzyme]-cysteine + Acceptor (R07461, EC 2.8.1.4). Catalysed by tRNA uracil 4-sulfurtransferase: C0638_16640.
Step 3: New starting compound: Glycine => Iminoglycine. Glycine + Oxygen <=> Iminoglycine + Hydrogen peroxide (R07463, EC 1.4.3.19). Catalysed by glycine oxidase: thiO (C0638_19485).
Step 4: 1-Deoxy-D-xylulose 5-phosphate + Iminoglycine + Thiocarboxy-[sulfur-carrier protein] => 2-[(2R,5Z)-2-Carboxy-4-methylthiazol-5(2H)-ylidene]ethyl phosphate. Reaction R10247.
Step 5: 2-[(2R,5Z)-2-Carboxy-4-methylthiazol-5(2H)-ylidene]ethyl phosphate => 2-(2-Carboxy-4-methylthiazol-5-yl)ethyl phosphate. Reaction R09977.
Step 6: New starting compound: Aminoimidazole ribotide => 4-Amino-2-methyl-5-(phosphooxymethyl)pyrimidine. Aminoimidazole ribotide + S-Adenosyl-L-methionine <=> 4-Amino-2-methyl-5-(phosphooxymethyl)pyrimidine + 5'-Deoxyadenosine + L-Methionine + Formate + CO (R03472, EC 4.1.99.17). Catalysed by phosphomethylpyrimidine synthase: C0638_03955.
Step 7: 4-Amino-2-methyl-5-(phosphooxymethyl)pyrimidine => 4-Amino-5-hydroxymethyl-2-methylpyrimidine diphosphate. ATP + 4-Amino-2-methyl-5-(phosphooxymethyl)pyrimidine <=> ADP + 4-Amino-5-hydroxymethyl-2-methylpyrimidine diphosphate (R04509, EC 2.7.4.7). Catalysed by hydroxymethylpyrimidine/phosphomethylpyrimidine kinase: thiD (C0638_13760).
Step 8: 4-Amino-5-hydroxymethyl-2-methylpyrimidine diphosphate + 2-(2-Carboxy-4-methylthiazol-5-yl)ethyl phosphate => Thiamin monophosphate. Reaction R10712.
Step 9: Thiamin monophosphate => Thiamin diphosphate. Reaction R00617.

Menaquinone biosynthesis, futalosine pathway (module M00930, partly present)
Step 1: Chorismate => 3-[(1-Carboxyvinyl)oxy]benzoate. Chorismate <=> 3-[(1-Carboxyvinyl)oxy]benzoate + H2O (R10666, EC 4.2.1.151). Catalysed by chorismate dehydratase: C0638_18440.
Step 2: 3-[(1-Carboxyvinyl)oxy]benzoate => 6-Amino-6-deoxyfutalosine. Reaction R10667.
Step 3: 6-Amino-6-deoxyfutalosine => Futalosine. Reaction R10695.
Step 4: Futalosine => Dehypoxanthine futalosine. Futalosine + H2O <=> Dehypoxanthine futalosine + Hypoxanthine (R08587, EC 3.2.2.26). Catalysed by futalosine hydrolase: C0638_13040.
Step 5: Dehypoxanthine futalosine => Cyclic dehypoxanthine futalosine. Dehypoxanthine futalosine + S-Adenosyl-L-methionine <=> Cyclic dehypoxanthine futalosine + 5'-Deoxyadenosine + L-Methionine (R08588, EC 1.21.98.1). Catalysed by cyclic dehypoxanthinyl futalosine synthase: mqnC (C0638_00410).
Step 6: Cyclic dehypoxanthine futalosine => 1,4-Dihydroxy-6-naphthoate. Reaction R08589.

Further reactions
- Uroporphyrinogen III => Precorrin 2. 2 S-Adenosyl-L-methionine + Uroporphyrinogen III <=> 2 S-Adenosyl-L-homocysteine + Precorrin 2 (R03194, EC 2.1.1.107). Catalysed by uroporphyrinogen III methyltransferase / synthase: cobA (C0638_14010).
- Cobalt-sirohydrochlorin => Cobalt-factor III. Cobalt-sirohydrochlorin + S-Adenosyl-L-methionine <=> Cobalt-factor III + S-Adenosyl-L-homocysteine (R05808, EC 2.1.1.151). Catalysed by precorrin-2/cobalt-factor-2 C20-methyltransferase: cobI (C0638_09605).
- Cobalt-factor III => Cobalt-precorrin 4. S-Adenosyl-L-methionine + Cobalt-factor III + Reduced acceptor <=> S-Adenosyl-L-homocysteine + Cobalt-precorrin 4 + Acceptor (R11580, EC 2.1.1.272). Catalysed by cobalt-factor III methyltransferase: cobJ (C0638_09575).
- Cobalt-precorrin 4 => Cobalt-precorrin 5A. Cobalt-precorrin 4 + S-Adenosyl-L-methionine <=> Cobalt-precorrin 5A + S-Adenosyl-L-homocysteine (R05810, EC 2.1.1.271). Catalysed by precorrin-4/cobalt-precorrin-4 C11-methyltransferase: cobM (C0638_09610).
- Cobalt-precorrin 6 => Cobalt-dihydro-precorrin 6. Cobalt-precorrin 6 + NADH + H+ <=> Cobalt-dihydro-precorrin 6 + NAD+ (R05812, EC 1.3.1.106). Catalysed by precorrin-6A/cobalt-precorrin-6A reductase: cobK (C0638_09585).
- Cobalt-dihydro-precorrin 6 => Cobalt-precorrin 7. Cobalt-dihydro-precorrin 6 + S-Adenosyl-L-methionine <=> Cobalt-precorrin 7 + S-Adenosyl-L-homocysteine + CO2 (R07774, EC 2.1.1.196). Catalysed by precorrin-6B C5,15-methyltransferase / cobalt-precorrin-6B C5,C15-methyltransferase: C0638_09600.
- Cobalt-precorrin 7 => Cobalt-precorrin 8. Cobalt-precorrin 7 + S-Adenosyl-L-methionine <=> Cobalt-precorrin 8 + S-Adenosyl-L-homocysteine (R07775, EC 2.1.1.289). Catalysed by precorrin-6B C5,15-methyltransferase / cobalt-precorrin-6B C5,C15-methyltransferase: C0638_09600.
- Precorrin 2 => Precorrin 3A. S-Adenosyl-L-methionine + Precorrin 2 <=> S-Adenosyl-L-homocysteine + Precorrin 3A + H+ (R03948, EC 2.1.1.130). Catalysed by precorrin-2/cobalt-factor-2 C20-methyltransferase: cobI.
- Precorrin 4 => Precorrin 5. S-Adenosyl-L-methionine + Precorrin 4 <=> S-Adenosyl-L-homocysteine + Precorrin 5 (R05181, EC 2.1.1.133). Catalysed by precorrin-4/cobalt-precorrin-4 C11-methyltransferase: cobM.
- Precorrin 6X => Precorrin 6Y. Precorrin 6Y + NADP+ <=> Precorrin 6X + NADPH + H+ (R05150, EC 1.3.1.54). Catalysed by precorrin-6A/cobalt-precorrin-6A reductase: cobK.
- Precorrin 6Y => Precorrin 8X. 2 S-Adenosyl-L-methionine + Precorrin 6Y <=> 2 S-Adenosyl-L-homocysteine + Precorrin 8X + CO2 (R05149, EC 2.1.1.132). Catalysed by precorrin-6B C5,15-methyltransferase / cobalt-precorrin-6B C5,C15-methyltransferase: C0638_09600.
- Hydroxymethylbilane => Uroporphyrinogen III. Hydroxymethylbilane <=> Uroporphyrinogen III + H2O (R03165, EC 4.2.1.75). Catalysed by uroporphyrinogen III methyltransferase / synthase: cobA.
- Uroporphyrinogen III => Coproporphyrinogen III. Uroporphyrinogen III <=> Coproporphyrinogen III + 4 CO2 (R03197, EC 4.1.1.37). Catalysed by uroporphyrinogen decarboxylase: C0638_24305.
- Malonyl-[acp] methyl ester => 3-Ketoglutaryl-[acp] methyl ester. Malonyl-[acp] methyl ester + Malonyl-[acyl-carrier protein] <=> 3-Ketoglutaryl-[acp] methyl ester + CO2 + Acyl-carrier protein (R10115, EC 2.3.1.179). Catalysed by 3-oxoacyl-[acyl-carrier-protein] synthase II: fabF (C0638_07345), fabF (C0638_23465), fabF (C0638_23980).
- 3-Ketoglutaryl-[acp] methyl ester => 3-Hydroxyglutaryl-[acp] methyl ester. 3-Ketoglutaryl-[acp] methyl ester + NADPH + H+ <=> 3-Hydroxyglutaryl-[acp] methyl ester + NADP+ (R10116, EC 1.1.1.100). Catalysed by 3-oxoacyl-[acyl-carrier protein] reductase: C0638_08475, C0638_19825.
- Glutaryl-[acp] methyl ester => 3-Ketopimeloyl-[acp] methyl ester. Glutaryl-[acp] methyl ester + Malonyl-[acyl-carrier protein] <=> 3-Ketopimeloyl-[acp] methyl ester + CO2 + Acyl-carrier protein (R10119, EC 2.3.1.179). Catalysed by 3-oxoacyl-[acyl-carrier-protein] synthase II: fabF.
- 3-Ketopimeloyl-[acp] methyl ester => 3-Hydroxypimeloyl-[acp] methyl ester. 3-Ketopimeloyl-[acp] methyl ester + NADPH + H+ <=> 3-Hydroxypimeloyl-[acp] methyl ester + NADP+ (R10120, EC 1.1.1.100). Catalysed by 3-oxoacyl-[acyl-carrier protein] reductase: C0638_08475, C0638_19825.
- 2,5-Diamino-6-(5-phospho-D-ribosylamino)pyrimidin-4(3H)-one => 5-Amino-6-(5'-phosphoribosylamino)uracil. 2,5-Diamino-6-(5-phospho-D-ribosylamino)pyrimidin-4(3H)-one + H2O <=> 5-Amino-6-(5'-phosphoribosylamino)uracil + Ammonia (R03459, EC 3.5.4.26). Catalysed by diaminohydroxyphosphoribosylaminopyrimidine deaminase / 5-amino-6-(5-phosphoribosylamino)uracil reductase: ribD (C0638_11605).
- 5-Amino-6-(5'-phosphoribosylamino)uracil => 5-Amino-6-(5'-phospho-D-ribitylamino)uracil. 5-Amino-6-(5'-phospho-D-ribitylamino)uracil + NADP+ <=> 5-Amino-6-(5'-phosphoribosylamino)uracil + NADPH + H+ (R03458, EC 1.1.1.193). Catalysed by diaminohydroxyphosphoribosylaminopyrimidine deaminase / 5-amino-6-(5-phosphoribosylamino)uracil reductase: ribD.
- D-Ribulose 5-phosphate => L-3,4-Dihydroxybutan-2-one 4-phosphate. D-Ribulose 5-phosphate <=> L-3,4-Dihydroxybutan-2-one 4-phosphate + Formate (R07281, EC 4.1.99.12). Catalysed by 3,4-dihydroxy 2-butanone 4-phosphate synthase: ribB (C0638_18225).
- Adenosyl cobyrinate hexaamide => Adenosyl cobinamide. ATP + Adenosyl cobyrinate hexaamide + (R)-1-Aminopropan-2-ol <=> ADP + Orthophosphate + Adenosyl cobinamide (R07302, EC 6.3.1.10). Catalysed by adenosylcobinamide-phosphate synthase: cobD (C0638_01045).
- Adenosyl cobyrinate hexaamide => Adenosyl cobinamide phosphate. Adenosyl cobyrinate hexaamide + D-1-Aminopropan-2-ol O-phosphate + ATP <=> Adenosyl cobinamide phosphate + ADP + Orthophosphate (R06529, EC 6.3.1.10). Catalysed by adenosylcobinamide-phosphate synthase: cobD.
- Dimethylbenzimidazole => N1-(5-Phospho-alpha-D-ribosyl)-5,6-dimethylbenzimidazole. Nicotinate D-ribonucleotide + Dimethylbenzimidazole <=> Nicotinate + N1-(5-Phospho-alpha-D-ribosyl)-5,6-dimethylbenzimidazole + H+ (R04148, EC 2.4.2.21). Catalysed by nicotinate-nucleotide--dimethylbenzimidazole phosphoribosyltransferase: cobT (C0638_01020).
- Adenosine-GDP-cobinamide + alpha-Ribazole => Cobamide coenzyme. Cobamide coenzyme + GMP <=> Adenosine-GDP-cobinamide + alpha-Ribazole (R05223, EC 2.7.8.26). Catalysed by adenosylcobinamide-GDP ribazoletransferase: cobS (C0638_01010).
- Quinolinate => Nicotinate D-ribonucleotide. Nicotinate D-ribonucleotide + Diphosphate + CO2 <=> Quinolinate + 5-Phospho-alpha-D-ribose 1-diphosphate (R03348, EC 2.4.2.19). Catalysed by nicotinate-nucleotide pyrophosphorylase (carboxylating): nadC (C0638_07450).
- Nicotinate D-ribonucleotide => Deamino-NAD+. ATP + Nicotinate D-ribonucleotide <=> Diphosphate + Deamino-NAD+ (R03005, EC 2.7.7.18). Catalysed by nicotinate-nucleotide adenylyltransferase: nadD (C0638_16235).
- 7,8-Dihydroneopterin => 6-(Hydroxymethyl)-7,8-dihydropterin. 7,8-Dihydroneopterin <=> Glycolaldehyde + 6-(Hydroxymethyl)-7,8-dihydropterin (R03504, EC 4.1.2.25). Catalysed by 7,8-dihydroneopterin aldolase/epimerase/oxygenase: folB (C0638_07405).
- 6-(Hydroxymethyl)-7,8-dihydropterin => Dihydropteroate. 6-(Hydroxymethyl)-7,8-dihydropterin + 4-Aminobenzoate <=> Dihydropteroate + H2O (R03066, EC 2.5.1.15). Catalysed by dihydropteroate synthase: folP (C0638_07410).
- 6-Hydroxymethyl-7,8-dihydropterin diphosphate => Dihydropteroate. 6-Hydroxymethyl-7,8-dihydropterin diphosphate + 4-Aminobenzoate <=> Diphosphate + Dihydropteroate (R03067, EC 2.5.1.15). Catalysed by dihydropteroate synthase: folP.
- D-Glucose 1-phosphate => UDP-glucose. UTP + D-Glucose 1-phosphate <=> Diphosphate + UDP-glucose (R00289, EC 2.7.7.9). Catalysed by UTP--glucose-1-phosphate uridylyltransferase: galU (C0638_02010), galU (C0638_06095), galU (C0638_10600).
- 3-Methyl-2-oxobutanoic acid => 2-Dehydropantoate. 5,10-Methylenetetrahydrofolate + 3-Methyl-2-oxobutanoic acid + H2O <=> Tetrahydrofolate + 2-Dehydropantoate (R01226, EC 2.1.2.11). Catalysed by 3-methyl-2-oxobutanoate hydroxymethyltransferase: panB (C0638_18610).
- Thiamin monophosphate => Thiamine. Thiamin monophosphate + H2O <=> Thiamine + Orthophosphate (R02135, EC 3.1.3.1). Catalysed by alkaline phosphatase: C0638_00900, C0638_18770.
- L-Valine <=> 3-Methyl-2-oxobutanoic acid. L-Valine + 2-Oxoglutarate <=> 3-Methyl-2-oxobutanoic acid + L-Glutamate (R01214, EC 2.6.1.42). Catalysed by branched-chain amino acid aminotransferase: ilvE (C0638_14155).
- GTP => (8S)-3',8-Cyclo-7,8-dihydroguanosine 5'-triphosphate. GTP + S-Adenosyl-L-methionine + Reduced acceptor <=> (8S)-3',8-Cyclo-7,8-dihydroguanosine 5'-triphosphate + 5'-Deoxyadenosine + L-Methionine + Acceptor (R09394, EC 4.1.99.22). Catalysed by GTP 3',8-cyclase: moaA (C0638_15470), moaA (C0638_15995).
- (8S)-3',8-Cyclo-7,8-dihydroguanosine 5'-triphosphate => Precursor Z. (8S)-3',8-Cyclo-7,8-dihydroguanosine 5'-triphosphate + H2O <=> Precursor Z + Diphosphate (R11372, EC 4.6.1.17). Catalysed by cyclic pyranopterin monophosphate synthase: moaC (C0638_01715).
- 3-Aminopropanal => beta-Alanine. 3-Aminopropanal + NAD+ + H2O <=> beta-Alanine + NADH + H+ (R00904, EC 1.2.1.3). Catalysed by aldehyde dehydrogenase (NAD+): C0638_07355.
- N6-(1,2-Dicarboxyethyl)-AMP => AMP. N6-(1,2-Dicarboxyethyl)-AMP <=> Fumarate + AMP (R01083, EC 4.3.2.2). Catalysed by adenylosuccinate lyase: C0638_03705.
- Dihydrolipoylprotein => Enzyme N6-(dihydrolipoyl)lysine. Dihydrolipoylprotein + Lipoyl-carrier protein E2 <=> Glycine cleavage system H + Enzyme N6-(dihydrolipoyl)lysine (R12432, EC 2.3.1.204). Catalysed by lipoyl-[GcvH]:protein N-lipoyltransferase: C0638_03975.
- (R)-2-Hydroxybutane-1,2,4-tricarboxylate <=> Homoisocitrate (R09720, EC 4.2.1.114). Catalysed by methanogen homoaconitase large subunit: C0638_11390.
- (R)-(Homo)2-citrate <=> (-)-threo-Iso(homo)2-citrate (R10391, EC 4.2.1.114). Catalysed by methanogen homoaconitase large subunit: C0638_11390.
- (R)-(Homo)3-citrate <=> (-)-threo-Iso(homo)3-citrate (R10394, EC 4.2.1.114). Catalysed by methanogen homoaconitase large subunit: C0638_11390.
- 7,8-Dihydroneopterin 3'-triphosphate => 7,8-Dihydroneopterin. 7,8-Dihydroneopterin 3'-triphosphate + 3 H2O <=> 7,8-Dihydroneopterin + 3 Orthophosphate (R04620, EC 3.1.3.1). Catalysed by alkaline phosphatase: C0638_00900, C0638_18770.
- 4-Amino-4-deoxychorismate => 4-Aminobenzoate. 4-Amino-4-deoxychorismate <=> 4-Aminobenzoate + Pyruvate (R05553, EC 4.1.3.38). Catalysed by 4-amino-4-deoxychorismate lyase: C0638_07415.
- GTP => 7,8-Dihydroneopterin 3'-triphosphate. GTP + H2O <=> 7,8-Dihydroneopterin 3'-triphosphate + Formate (R00424, EC 3.5.4.16). Catalysed by GTP cyclohydrolase IA: folE (C0638_03980).
- 7,8-Dihydroneopterin 3'-triphosphate => 6-Pyruvoyltetrahydropterin. 7,8-Dihydroneopterin 3'-triphosphate <=> 6-Pyruvoyltetrahydropterin + Triphosphate (R04286, EC 4.2.3.12). Catalysed by 6-pyruvoyltetrahydropterin/6-carboxytetrahydropterin synthase: queD (C0638_02250).
- 4-Amino-5-hydroxymethyl-2-methylpyrimidine => 4-Amino-2-methyl-5-(phosphooxymethyl)pyrimidine. ATP + 4-Amino-5-hydroxymethyl-2-methylpyrimidine <=> ADP + 4-Amino-2-methyl-5-(phosphooxymethyl)pyrimidine (R03471, EC 2.7.1.49). Catalysed by hydroxymethylpyrimidine/phosphomethylpyrimidine kinase: thiD.
- Enzyme N6-(dihydrolipoyl)lysine <=> Enzyme N6-(lipoyl)lysine. Enzyme N6-(dihydrolipoyl)lysine + NAD+ <=> Enzyme N6-(lipoyl)lysine + NADH + H+ (R07618, EC 1.8.1.4). Catalysed by dihydrolipoyl dehydrogenase: lpdA (C0638_18075), lpdA (C0638_19545).
- Pyridoxal <=> Pyridoxal phosphate. ATP + Pyridoxal <=> ADP + Pyridoxal phosphate (R00174, EC 2.7.1.35). Catalysed by pyridoxine kinase: thiD (C0638_11750).
- Pyridoxine <=> Pyridoxine phosphate. ATP + Pyridoxine <=> ADP + Pyridoxine phosphate (R01909, EC 2.7.1.35). Catalysed by pyridoxine kinase: thiD.

Other genes on the map
- folK (C0638_07400): 2-amino-4-hydroxy-6-hydroxymethyldihydropteridine diphosphokinase [K00950; EC 2.7.6.3]

Modules complete in this genome
- Riboflavin biosynthesis, plants and bacteria, GTP => riboflavin/FMN/FAD (M00125)
- Adenine ribonucleotide biosynthesis, IMP => ADP,ATP (M00049)
- Pantothenate biosynthesis, valine/L-aspartate => pantothenate (M00119)
- Heme biosynthesis, plants and bacteria, glutamate => heme (M00121)
- Cobalamin biosynthesis, cobyrinate a,c-diamide => cobalamin (M00122)
- Lipoic acid biosynthesis, plants and bacteria, octanoyl-ACP => dihydrolipoyl-E2/H (M00881)
